Nitrogen metabolism in Gardnerella vaginalis
Subsystem of 2702.452 (emmamglass/bacterialvaginosis_interactions), a genome-scale metabolic model of Gardnerella vaginalis. It holds 3 reactions and 6 genes.
The model file names no subsystems; reactions are grouped by the subsystem or pathway that their identifiers have in BiGG, VMH, KEGG or MetaCyc, so a group may be only a fragment of its pathway.
Gene identifiers with a prefix, such as gvg:HMPREF0421_20757, appear to be sequence matches in KEGG and can belong to other species.

reaction | equation | compartment | EC | gene rule | PMID
ATP:carbamate phosphotransferase | Carbamate + ATP <-> ADP + Carbamoylphosphate | cytosol | 2.7.2.2 | gvg:HMPREF0421_20757 or haxi:HAALTHF_04080n or gvg:HMPREF0421_20758 | -
reduced ferredoxin:dinitrogen oxidoreductase (ATP-hydrolysing) | N2 + 8 Reducedferredoxin + 16 H2O + 16 ATP <-> 8 Oxidizedferredoxin + H2 + 16 ADP + 16 Phosphate + 2 NH3 + 6 H+ | cytosol | 1.18.6.1 | cyp:PCC8801_1785 or mmob:F6R98_04795 | -
ammonium-hydroxide:NADP+ oxidoreductase | Nitrite + 3 NADH + 4 H+ -> NH4OH + H2O + 3 NAD | cytosol | 1.7.1.4 | mah:MEALZ_2286 | -